One subsystem of AGORA2 Parabacteroides nov ERR1203954, a genome-scale metabolic model of Parabacteroides nov ERR1203954, version 2.01: 15 reactions and 32 genes.
Reactions are grouped by the subsystem they have in other AGORA2 strains.

1. N-Acetylneuraminate lyase, EC 4.1.3.3
   N-acetylneuraminate → N-acetyl-D-mannosamine + Pyruvate  (cytoplasm)
   Genes: ERR1203954.contigs.RAST.CDS.477

2. N-Acetylglucosamine 2-Epimerase, EC 5.1.3.8
   N-acetyl-D-glucosamine ⇌ N-acetyl-D-mannosamine  (cytoplasm)
   Genes: ERR1203954.contigs.RAST.CDS.1307 or ERR1203954.contigs.RAST.CDS.478

3. UDP-N-acetyl-D-glucosamine 2-epimerase (Hydrolysis), EC 3.2.1.183, 5.1.3.14, 5.1.3.7
   H2O + UDP-N-acetyl-alpha-D-glucosamine(2-) ⇌ N-acetyl-D-mannosamine + H+ + UDP  (cytoplasm)
   Genes: ERR1203954.contigs.RAST.CDS.3626 or ERR1203954.contigs.RAST.CDS.3622 or ERR1203954.contigs.RAST.CDS.3202 or ERR1203954.contigs.RAST.CDS.1226

4. Hexosaminidase, EC 3.2.1.52
   N,N-diacetylchitobiose + H2O ⇌ 2 N-acetyl-D-glucosamine  (cytoplasm)
   Genes: ERR1203954.contigs.RAST.CDS.1673 or ERR1203954.contigs.RAST.CDS.4660 or ERR1203954.contigs.RAST.CDS.3570 or ERR1203954.contigs.RAST.CDS.3293 or ERR1203954.contigs.RAST.CDS.471 or ERR1203954.contigs.RAST.CDS.256 or ERR1203954.contigs.RAST.CDS.1299

5. N-acetylmannosamine 6-phosphate epimerase, EC 5.1.3.9
   N-acetyl-D-mannosamine 6-phosphate(2-) ⇌ N-acetyl-D-glucosamine 6-phosphate(2-)  (cytoplasm)
   Genes: ERR1203954.contigs.RAST.CDS.3661

6. N-Acetylglucosamine-6-Phosphate Deacetylase, EC 3.5.1.25
   N-acetyl-D-glucosamine 6-phosphate(2-) + H2O → Acetate + D-Glucosamine 6-phosphate  (cytoplasm)
   Genes: ERR1203954.contigs.RAST.CDS.2091 or ERR1203954.contigs.RAST.CDS.2968 or ERR1203954.contigs.RAST.CDS.2090

7. Glucosamine-6-Phosphate Deaminase, EC 3.5.99.6
   D-Glucosamine 6-phosphate + H2O → D-Fructose 6-phosphate + Ammonium  (cytoplasm)
   Genes: ERR1203954.contigs.RAST.CDS.1204 or ERR1203954.contigs.RAST.CDS.2092 or ERR1203954.contigs.RAST.CDS.597

8. Glutamine-Fructose-6-Phosphate Transaminase, EC 2.6.1.16
   D-Fructose 6-phosphate + L-glutamine → D-Glucosamine 6-phosphate + L-glutamate  (cytoplasm)

9. UDP-N-Acetylglucosamine Diphosphorylase, EC 2.7.7.23
   N-Acetyl-D-glucosamine 1-phosphate + H+ + UTP → Diphosphate + UDP-N-acetyl-alpha-D-glucosamine(2-)  (cytoplasm)

10. UDP-N-acetylglucosamine 2-epimerase, EC 5.1.3.14
   UDP-N-acetyl-alpha-D-glucosamine(2-) ⇌ UDP-N-acetyl-D-mannosamine  (cytoplasm)
   Genes: ERR1203954.contigs.RAST.CDS.1226 or ERR1203954.contigs.RAST.CDS.3202 or ERR1203954.contigs.RAST.CDS.3622 or ERR1203954.contigs.RAST.CDS.3626

11. UDP-N-acetyl-D-mannosamine oxidoreductase, EC 1.1.1.336
   H2O + 2 NAD+ + UDP-N-acetyl-D-mannosamine → 3 H+ + 2 NADH + UDP-N-acetyl-D-mannosaminouronate  (cytoplasm)
   Genes: ERR1203954.contigs.RAST.CDS.1225

12. UDP-N-Acetylglucosamine 4-Epimerase, EC 5.1.3.7
   UDP-N-acetyl-alpha-D-glucosamine(2-) ⇌ UDP-N-acetyl-D-galactosamine(2-)  (cytoplasm)
   Genes: ERR1203954.contigs.RAST.CDS.3196 or ERR1203954.contigs.RAST.CDS.279 or ERR1203954.contigs.RAST.CDS.3620 or ERR1203954.contigs.RAST.CDS.826 or ERR1203954.contigs.RAST.CDS.1229 or ERR1203954.contigs.RAST.CDS.3986

13. UDP-N-acetylglucosamine acyltransferase, EC 2.3.1.129
   (R)-3-Hydroxytetradecanoyl-[acyl-carrier protein] + UDP-N-acetyl-alpha-D-glucosamine(2-) ⇌ acyl carrier protein + UDP-3-O-(3-hydroxytetradecanoyl)-N-acetylglucosamine  (cytoplasm)
   Genes: ERR1203954.contigs.RAST.CDS.158 or ERR1203954.contigs.RAST.CDS.2324

14. UDP-N-acetylglucosamine 1-carboxyvinyltransferase (EC 2.5.1.7)
   Phosphoenolpyruvate + UDP-N-acetyl-alpha-D-glucosamine(2-) ⇌ phosphate + UDP-N-acetyl-3-O-(1-carboxyvinyl)-D-glucosamine  (cytoplasm)
   Genes: ERR1203954.contigs.RAST.CDS.1545

15. UDPgalactopyranose mutase, EC 5.4.99.9
   UDP-D-galactose(2-) → UDP-D-galacto-1,4-furanose  (cytoplasm)
   Genes: ERR1203954.contigs.RAST.CDS.1084

Genes: ERR1203954.contigs.RAST.CDS.1307, ERR1203954.contigs.RAST.CDS.478, ERR1203954.contigs.RAST.CDS.477, ERR1203954.contigs.RAST.CDS.2091, ERR1203954.contigs.RAST.CDS.2968, ERR1203954.contigs.RAST.CDS.2090, ERR1203954.contigs.RAST.CDS.1673, ERR1203954.contigs.RAST.CDS.4660, ERR1203954.contigs.RAST.CDS.3570, ERR1203954.contigs.RAST.CDS.3293, ERR1203954.contigs.RAST.CDS.471, ERR1203954.contigs.RAST.CDS.256, ERR1203954.contigs.RAST.CDS.1299, ERR1203954.contigs.RAST.CDS.3661, ERR1203954.contigs.RAST.CDS.1204, ERR1203954.contigs.RAST.CDS.2092, ERR1203954.contigs.RAST.CDS.597, ERR1203954.contigs.RAST.CDS.1225, ERR1203954.contigs.RAST.CDS.1226, ERR1203954.contigs.RAST.CDS.3202, ERR1203954.contigs.RAST.CDS.3622, ERR1203954.contigs.RAST.CDS.3626, ERR1203954.contigs.RAST.CDS.3196, ERR1203954.contigs.RAST.CDS.279, ERR1203954.contigs.RAST.CDS.3620, ERR1203954.contigs.RAST.CDS.826, ERR1203954.contigs.RAST.CDS.1229, ERR1203954.contigs.RAST.CDS.3986, ERR1203954.contigs.RAST.CDS.158, ERR1203954.contigs.RAST.CDS.2324, ERR1203954.contigs.RAST.CDS.1545, ERR1203954.contigs.RAST.CDS.1084

Subsystem: Aminosugar metabolism